Ribosome - Spirosoma sp. SC4-14
KEGG pathway spio03010
Organism: Spirosoma sp. SC4-14 (Prokaryotes > Bacteria > Bacteroidota > Spirosoma)
Projected from a reference pathway through KEGG orthologs, so not all of it need apply to this organism.
Only part of this genome's gene assignments is listed here.
Class: Genetic Information Processing > Translation

Genes:
  rplJ (WBJ53_31170): large subunit ribosomal protein L10 [K02864]
  rplK (WBJ53_31180): large subunit ribosomal protein L11 [K02867]
  rplN (WBJ53_31055): large subunit ribosomal protein L14 [K02874]
  rplO (WBJ53_31010): large subunit ribosomal protein L15 [K02876]
  rplP (WBJ53_31070): large subunit ribosomal protein L16 [K02878]
  rplR (WBJ53_31025): large subunit ribosomal protein L18 [K02881]
  rplT (WBJ53_15950): large subunit ribosomal protein L20 [K02887]
  rplU (WBJ53_14135): large subunit ribosomal protein L21 [K02888]
  rplW (WBJ53_31095): large subunit ribosomal protein L23 [K02892]
  rplX (WBJ53_31050): large subunit ribosomal protein L24 [K02895]
  rpmA (WBJ53_14140): large subunit ribosomal protein L27 [K02899]
  rpmB (WBJ53_28925): large subunit ribosomal protein L28 [K02902]
  rpmC (WBJ53_31065): large subunit ribosomal protein L29 [K02904]
  rplC (WBJ53_31105): large subunit ribosomal protein L3 [K02906]
  rpmD (WBJ53_31015): large subunit ribosomal protein L30 [K02907]
  rpmG (WBJ53_01280): large subunit ribosomal protein L33 [K02913]
  ykgO (WBJ53_30990): large subunit ribosomal protein L36 [K02919]
  rplE (WBJ53_31045): large subunit ribosomal protein L5 [K02931]
  rplL (WBJ53_31165): 50S ribosomal protein L7/L12 [K02935]
  rplI (WBJ53_25625): large subunit ribosomal protein L9 [K02939]
  rpsA (WBJ53_01375): small subunit ribosomal protein S1 [K02945]
  rpsL (WBJ53_01860): small subunit ribosomal protein S12 [K02950]
  rpsN (WBJ53_31040): small subunit ribosomal protein S14 [K02954]
  rpsQ (WBJ53_31060): small subunit ribosomal protein S17 [K02961]
  rpsR (WBJ53_25620): small subunit ribosomal protein S18 [K02963]
  rpsS (WBJ53_31085): small subunit ribosomal protein S19 [K02965]
  rpsB (WBJ53_28730): small subunit ribosomal protein S2 [K02967]
  rpsU (WBJ53_04115): small subunit ribosomal protein S21 [K02970]
  rpsD (WBJ53_30975): small subunit ribosomal protein S4 [K02986]
  rpsE (WBJ53_31020): small subunit ribosomal protein S5 [K02988]
  rpsF (WBJ53_25615): small subunit ribosomal protein S6 [K02990]
  rpsG (WBJ53_01855): small subunit ribosomal protein S7 [K02992]
  rpsH (WBJ53_31035): small subunit ribosomal protein S8 [K02994]
  rpsI (WBJ53_28735): small subunit ribosomal protein S9 [K02996]
